525245.3 (emmamglass/ProbioticsAndWomensHealth): Drug metabolism - other enzymes
Organism: Gleimia coleocanis DSM 15436
10 reactions and 11 genes.
The model file names no subsystems; reactions are grouped by the subsystem or pathway that their identifiers have in BiGG, VMH, KEGG or MetaCyc, so a group may be only a fragment of its pathway.
Identifiers like cfi:Celf_0558 are KEGG genes, often of other species, which seem to stand in for this genome's matching genes.

reaction | equation | compartment | EC | gene rule | PMID
rxn11766_c: 6-Methylthiopurine 5'-Monophosphate Ribonucleotide:Diphosphate Phospho-D-Ribosyltransferase | PRPP + 6-Methylmercaptopurine <=> 6-Methylthioinosine-5'-monophosphate + PPi + H+ | cytosol | 2.4.2.8 | cfi:Celf_0558 | -
rxn11765_c: 6-Thioinosine 5'-Monophosphate:Diphosphate Phospho-D-Ribosyltransferase | Mercaptopurine + PRPP <=> 6-Thioinosine 5'-monophosphate + PPi + H+ | cytosol | 2.4.2.8 | cfi:Celf_0558 | -
rxn11768_c: 6-thioinosine 5'-monophosphate:NAD+ oxidoreductase | NAD + H2O + 6-Thioinosine 5'-monophosphate <=> 6-Thioxanthine 5'-monophosphate + NADH + H+ | cytosol | 1.1.1.205 | salg:BS332_14885 or avu:BK816_02475 or amy:ADJ76_00670 | -
rxn11772_c: 6-Thioxanthine 5'-Monophosphate:L-Glutamine Amido-Ligase (Amp-Forming) | H2O + ATP + L-Glutamine + 6-Thioxanthine 5'-monophosphate <=> 6-Thioguanosine monophosphate + PPi + AMP + L-Glutamate + 3 H+ | cytosol | 6.3.5.2 | pbo:PACID_03380 or soo:FBF35_02440 | -
rxn11773_c: 6-Thioguanosine Monophosphate:Diphosphate Phospho-D-Ribosyltransferase | Thioguanine + PRPP <=> 6-Thioguanosine monophosphate + PPi + H+ | cytosol | 2.4.2.8 | cfi:Celf_0558 | -
rxn11749_c: 5'-deoxy-5-fluorocytidine aminohydrolase | 5'-Deoxy-5-fluorocytidine + H2O + H+ <=> Doxifluridine + NH3 | cytosol | 3.5.4.5 | blut:EW640_06790 | -
rxn11760_c: ATP:5-fluorouridine 5'-phosphotransferase | 5-Fluorouridine + ATP <=> 5-Fluorouridine monophosphate + ADP + H+ | cytosol | 2.7.1.48 | blut:EW640_01235 or brr:C1N80_08300 | -
rxn11750_c: 5'-deoxy-5-fluorouridine:phosphate deoxy-alpha-D-ribosyltransferase | 5-FU + 5-Deoxyribose-1-phosphate => Phosphate + Doxifluridine | cytosol | 2.4.2.4 | tpyo:X956_03735 | -
rxn11758_c: 5-fluorodeoxyuridine:phosphate deoxy-alpha-D-ribosyltransferase | deoxyribose-1-phosphate + 5-FU => Floxuridine + Phosphate | cytosol | 2.4.2.4 | tpyo:X956_03735 | -
rxn11761_c: ATP:5-fluorodeoxyuridine 5'-phosphotransferase | Floxuridine + ATP <=> 5-Fluorodeoxyuridine monophosphate + ADP + H+ | cytosol | 2.7.1.21 | psey:GU243_16420 | -

Genes: cfi:Celf_0558, salg:BS332_14885, avu:BK816_02475, amy:ADJ76_00670, pbo:PACID_03380, soo:FBF35_02440, blut:EW640_06790, blut:EW640_01235, brr:C1N80_08300, psey:GU243_16420, tpyo:X956_03735